Reactions with no subsystem in Gardnerella vaginalis
Subsystem of 2702.422 (emmamglass/bacterialvaginosis_interactions), a genome-scale metabolic model of Gardnerella vaginalis. It holds 90 reactions and 50 genes.
Gene identifiers with a prefix, such as pfla:Pflav_073950, appear to be sequence matches in KEGG and can belong to other species.

- H2S2O3 + O-Acetyl-L-serine + trdrd ⇌ Acetate + Sulfite + L-Cysteine + trdox + H+ in the cytosol. O3-Acetyl-L-serine acetate-lyase (adding hydrogen sulfide) (EC 2.5.1.47, 2.5.1.49), encoded by pfla:Pflav_073950 or gvg:HMPREF0421_21031.
- Citrate ⇌ Acetate + Oxaloacetate in the cytosol. Citrate Oxaloacetate-Lyase (Forming Acetate From The Pro-S Carboxymethyl Group Of Citrate) (EC 4.1.3.6), no gene assigned.
- 3 H2O + NADP + H2S ⇌ NADPH + 5 H+ + Sulfite in the cytosol. Hydrogen Sulfide Nadp Oxidoreductase, no gene assigned.
- 0.5 L-Asparagine + 0.05 L-Histidine + 0.5 L-Lysine + 0.05 L-Tryptophan + 0.5 L-Alanine + 0.25 L-Arginine + 0.5 L-Aspartate + 0.05 L-Cysteine + 0.25 L-Glutamine + 0.5 L-Glutamate + 0.5 Glycine + 0.5 L-Isoleucine + 0.5 L-Leucine + 0.25 L-Methionine + 0.5 L-Phenylalanine + 0.25 L-Proline + 0.5 L-Serine + 0.5 L-Threonine + 0.25 L-Tyrosine + 0.5 L-Valine + H2O + 20 ATP → Protein biosynthesis + 20 ADP + 20 Phosphate in the cytosol. Protein biosynthesis, no gene assigned.
- 0.4 Protein biosynthesis + 0.15 RNA transcription + 0.05 DNA replication + 0.05 Lipid + 0.2 Cell Wall polymer + 0.2 Cofactor Pool + 20 H2O + 20 ATP → Biomass + 20 ADP + 20 Phosphate in the cytosol. Biomass Reaction, no gene assigned.
- L-Cysteine + Dethiobiotin → L-Alanine + 2 H+ + BIOT in the cytosol. biotin synthase (ala-L producing), no gene assigned.
- N-Acetylmuramoyl-Ala + H2O ⇌ N-Acetyl-D-muramoate + L-Alanine in the cytosol. N-Acetylmuramoyl-Ala amidohydrolase (EC 3.5.1.28), encoded by aft:BBF96_05200 or lpar:FAM21731_01288 or aur:HMPREF9243_1865 or cth:Cthe_0605.
- L-ala-L-his + H2O ⇌ L-Alanine + L-Histidine in the cytosol. aminopeptidase (ala-his), no gene assigned.
- L-ala-L-gln + H2O ⇌ L-Alanine + L-Glutamine in the cytosol. aminopeptidase (ala-gln), no gene assigned.
- Pyruvate + Ornithine ⇌ L-Alanine + L-Glutamate5-semialdehyde in the cytosol. Ornithine Ketoacid Aminotransferase (EC 2.6.1.13), no gene assigned.
- L-met-L-ala + H2O ⇌ L-Alanine + L-Methionine in the cytosol. aminopeptidase (met-ala), no gene assigned.
- L-ala-L-leu + H2O ⇌ L-Alanine + L-Leucine in the cytosol. aminopeptidase (ala-leu), no gene assigned.
- 0.005 Ca2+ + 0.005 BIOT + 0.005 PAN + 0.005 Pyridoxol + 0.005 Folate + 0.005 Nicotinamide + 0.005 ABEE + 0.005 Riboflavin + 0.005 Thiamin + 0.005 Co2+ + 0.005 Mn2+ + 0.005 Mg + 0.005 Na+ + 0.005 Fe2+ + 0.005 K+ + 0.005 Cl- + 0.005 Acetyl-CoA + 0.0005 CoA + 0.0005 FAD + 0.005 NAD + 0.005 NADH + 0.005 NADP + 0.005 NADPH + 0.005 ATP + 0.005 ADP + 0.5 Phosphate + 0.005 PPi + 0.005 GTP + 0.005 GDP → Cofactor Pool in the cytosol. Cofactor Pool, no gene assigned.
- 2 GTP ⇌ cdiGMP + 2 PPi + 2 H+ in the cytosol. Pled (EC 2.7.7.65), encoded by mbu:Mbur_1899 or pcay:FRD00_28285 or bsed:DN745_08300 or cap:CLDAP_13880 or gba:J421_2715 or bmx:BMS_2753.
- NADP + 6-O-phosphonato-alpha-D-glucopyranose ⇌ NADPH + H+ + 6-phospho-D-glucono-1-5-lactone in the cytosol. Glucose 6-Phosphate Dehydrogenase (G6P-A) (EC 1.1.1.49), encoded by gvg:HMPREF0421_21326.
- Se-Adenosylselenohomocysteine + H2O ⇌ Selenohomocysteine + Adenosine in the cytosol. Se-Adenosylselenohomocysteine hydrolase (EC 3.3.1.1), encoded by gvg:HMPREF0421_20382.
- 2-Dehydro-D-galactonate + NADP ⇌ 2,5-diketo-D-gluconate + NADPH + H+ in the cytosol. 2-dehydro-L-idonate:NADP+ 5-oxidoreductase (EC 1.1.1.274), encoded by gvg:HMPREF0421_20375.
- H2O + NAD + UDP-glucose → UDPglucuronate + NADH + 4 H+ in the cytosol. Udp Glucose Nad 6 Oxidoreductase, encoded by sst:SSUST3_0748.
- Monocarboxylic acid amide + H2O ⇌ NH3 + Carboxylic acid in the cytosol. Monocarboxylic acid amide amidohydrolase (EC 3.5.1.4), encoded by lagg:B0E33_10030 or vei:Veis_0353.
- Holo-[carboxylase] + ATP + H2CO3 ⇌ Carboxybiotin-carboxyl-carrier protein + ADP + Phosphate + H+ in the cytosol. biotin carboxylase (EC 6.3.4.14), encoded by gvg:HMPREF0421_21230.
- Adenylylselenate + ATP ⇌ 3'-Phosphoadenylylselenate + ADP + H+ in the cytosol. ATP:adenylylsulfate 3'-phosphotransferase (EC 2.7.1.25), encoded by pmob:HG718_01310 or rpe:RPE_1761 or azt:TSH58p_03810 or abq:ABAZ39_06030 or gak:X907_0578.
- 14 Farnesylfarnesylgeraniol + 37 1-4-Dihydroxy-2-naphthoate ⇌ 47 2dmmq7 + 27 CO2 + 14 PPi + 135 H+ in the cytosol. R05617_c, encoded by gvh:HMPREF9231_0993.
- ATP + D-Fructose ⇌ ADP + H+ + D-fructose-6-phosphate in the cytosol. Fructokinase (EC 2.7.1.1, 2.7.1.4), encoded by gvh:HMPREF9231_0350.
- dTDPglucose ⇌ dTDP-galactose in the cytosol. dTDPglucose 4-epimerase (EC 5.1.3.2), encoded by con:TQ29_09885 or gvg:HMPREF0421_21174.
- Starch ⇌ Dextrin in the cytosol. Alpha-Amylase, Amy3, Putative / 1,4-Alpha-D-Glucan Glucanohydrolase, Putative (EC 3.2.1.1), encoded by gvh:HMPREF9231_1307 or gvg:HMPREF0421_20579.
- 2-Hydroxyethyl-ThPP + Pyruvate ⇌ (2S)-2-hydroxy-2-methyl-3-oxobutanoate + TPP in the cytosol. (S)-2-Acetolactate pyruvate-lyase (carboxylating) (EC 2.2.1.6), encoded by gvg:HMPREF0421_20896.
- 2-Oxobutyrate + 2-Hydroxyethyl-ThPP ⇌ 2-Aceto-2-hydroxybutanoate + TPP in the cytosol. (S)-2-Aceto-2-hydroxybutanoate pyruvate-lyase (carboxylating) (EC 2.2.1.6), encoded by gvg:HMPREF0421_20896.
- Pyruvate + 2-Hydroxyethyl-ThPP ⇌ TPP + ALCTT in the cytosol. 2-Acetolactate pyruvate-lyase (carboxylating) (EC 2.2.1.6), encoded by gvg:HMPREF0421_20896.
- Cyanoglycoside + H2O ⇌ Cyanohydrin + D-Glucose in the cytosol. Cyanoglycoside glucohydrolase (EC 3.2.1.21), encoded by now:GBF35_11770 or noa:BKM31_32915.
- Galactose + D-Glucose → LACT + H2O in the cytosol. B-Galactosidase (EC 3.2.1.108, 3.2.1.23), encoded by alus:STSP2_02529 or gvh:HMPREF9231_1385 or tit:Thit_0052 or bbp:BBPR_0482 or lrs:PX52LOC_03356 or gvg:HMPREF0421_21247.
- tRNA with a 3' cytidine + CTP ⇌ tRNA with a 3' CC + PPi + H+ in the cytosol. CTP:tRNA cytidylyltransferase (EC 2.7.7.72), encoded by chu:CHU_2535.
- tRNA with a 3' CC + ATP ⇌ tRNA with a 3' CCA end + PPi + H+ in the cytosol. ATP:tRNA adenylyltransferase (EC 2.7.7.72), encoded by chu:CHU_2535.
- UDP-L-arabinofuranose ⇌ UDP-L-arabinose in the cytosol. Os03g0599800 protein (EC 5.4.99.30), encoded by lacy:A4V08_23345 or gvg:HMPREF0421_20414.
- Base Q + tRNA guanine ⇌ tRNA queuine + Guanine in the cytosol. tRNA-guanine:queuine tRNA-ribosyltransferase (EC 2.4.2.29), encoded by gvh:HMPREF9231_0066.
- 1,2-Diacyl-3-O-(alpha-D-glucopyranosyl)-sn-glycerol + UDP-glucose ⇌ Glcalpha1->2Glcalpha1->3acyl2Gro + UDP in the cytosol. Udp-Glucose:1,2-Diacyl-3-O-(Alpha-D-Glucopyranosyl)-Sn-Glycerol (1->2) Glucosyltransferase (EC 2.4.1.208), encoded by fma:FMG_0874.
- ATP + N-Acetyl-beta-D-glucosamine ⇌ 2-acetamido-2-deoxy-1-O-phosphonato-alpha-D-glucopyranose + ADP + H+ in the cytosol. ATP:N-acetyl-D-glucosamine 1-phosphotransferase (EC 2.7.1.162), encoded by mro:MROS_1678.
- Glycodeoxycholate + H2O ⇌ Deoxycholate + Glycine in the cytosol. Glycodeoxycholate amidohydrolase (EC 3.5.1.24), encoded by metg:HT051_02635.
- Taurodeoxycholate + H2O ⇌ Taurine + Deoxycholate in the cytosol. Taurodeoxycholate amidohydrolase (EC 3.5.1.24), encoded by metg:HT051_02635.
- H2O + ATP + Selenomethionine ⇌ Se-Adenosylselenomethionine + Phosphate + PPi + H+ in the cytosol. Atp:L-Selenomethione S-Adenosyltransferase (EC 2.5.1.6), encoded by gvh:HMPREF9231_0802.
- 1,2-Diacyl-sn-glycerol ditetradecanoyl + UDP-glucose ⇌ Monoglucosyl-1,2 dimyristoylglycerol + UDP in the cytosol. myristoyl-UDP-glucosyltransferase (monoglucosyl), no gene assigned.
- 0.005 Phosphatidylglycerophosphate ditetradecanoyl + 0.005 Phosphatidylglycerophosphate dihexadecanoyl + 0.005 Diglucosyl-1,2 dipalmitoylglycerol + 0.005 Diglucosyl-1,2 dimyristoylglycerol + 0.005 Monoglucosyl-1,2 dipalmitoylglycerol + 0.005 Phosphatidylglycerol dioctadecanoyl + 0.005 Monoglucosyl-1,2 dimyristoylglycerol → Lipid in the cytosol. Lipid composition, no gene assigned.
- UDP-glucose + Monoglucosyl-1,2 dimyristoylglycerol ⇌ UDP + Diglucosyl-1,2 dimyristoylglycerol in the cytosol. myristoyl-UDP-glucosyltransferase (diglucosyl), no gene assigned.
- Undecaprenyl-diphospho-N-acetylmuramoyl-(N-acetylglucosamine)-L-alanyl-gamma-D-glutamyl-L-lysyl-D-alanyl-D-alanine + Undecaprenyl-diphospho-N-acetylmuramoyl--N-acetylglucosamine-L-ala-D-glu-meso-2-6-diaminopimeloyl-D-ala-D-ala + 4 ATP + H2O → generic peptidoglycan (mass) + Bactoprenyl diphosphate + 0.5 D-Alanine + 4 ADP + 4 Phosphate in the cytosol. Peptidoglycan synthesis, no gene assigned.
- UDP-N-acetylmuramoyl-L-alanyl-D-gamma-glutamyl-meso-2,6-diaminopimelate-D-alanine + H2O ⇌ D-Alanine + UDP-N-acetylmuramoyl-L-alanyl-D-gamma-glutamyl-meso-2-6-diaminopimelate in the cytosol. UDP-N-acetylmuramoyl-L-alanyl-D-gamma-glutamyl-meso-2,6-diaminopimelate-D-alanine L,D-carboxypeptidase, no gene assigned.
- (E,E,E,E,E,E,E,Z,Z) Decaprenyl diphosphate + Isopentenyldiphosphate ⇌ PPi + H+ + Bactoprenyl diphosphate in the cytosol. undecaprenyl-diphosphate synthase, no gene assigned.
- 0.05 Teichoic acid + 1.5 generic peptidoglycan (mass) → Cell Wall polymer in the cytosol. Gram positive cell wall biosynthesis, no gene assigned.
- Tetradecenoyl-CoA + 6 H2O + 6 NAD + 5 O2 + 6 CoA ⇌ 6 NADH + 7 Acetyl-CoA + 5 H2O2 + 7 H+ in the cytosol. Fatty acid oxidation (double bond on odd num. carbon), peroxisomal, no gene assigned.
- Lignoceroyl-CoA + 3 H2O + 3 NAD + 3 O2 + 3 CoA ⇌ 3 NADH + 3 Acetyl-CoA + 3 H2O2 + 3 H+ + strcoa in the cytosol. fatty acid oxidation (tetradecansoyl-CoA), peroxisomal, no gene assigned.
- Phosphatidylglycerol dioctadecanoyl + H2O ⇌ 1-Acyl-sn-glycero-3-phosphoglycerol octadecanoyl + H+ + ocdca in the cytosol. Phospholipase A2 (phosphatidylglycerol, n-C18:0) (periplasm) (EC 3.1.1.4), no gene assigned.
- 1-Acyl-sn-glycero-3-phosphoglycerol octadecanoyl + H2O ⇌ Glycerophosphoglycerol + H+ + ocdca in the cytosol. Lysophospholipase L1 (2-acylglycerophosphoglycerol, n-C18:0) (periplasm) (EC 3.1.1.5), no gene assigned.
- UTP + 6-O-phosphonato-beta-D-fructofuranose ⇌ UDP + H+ + 1,6-di-O-phosphonato-beta-D-fructofuranose in the cytosol. UTP:D-fructose-6-phosphate 1-phosphotransferase (EC 2.7.1.11), no gene assigned.
- CTP + 6-O-phosphonato-beta-D-fructofuranose ⇌ 1,6-di-O-phosphonato-beta-D-fructofuranose + H+ + CDP in the cytosol. CTP:D-fructose-6-phosphate 1-phosphotransferase (EC 2.7.1.11), no gene assigned.
- L-Prolinylglycine + H2O → Glycine + 2 H+ + L-Proline in the cytosol. aminopeptidase (pro-gly) (EC 3.4.11.2), no gene assigned.
- H2O [extracellular] + 2 K+ [extracellular] + 3 Na+ [extracellular] + ATP [cytosol] ⇌ 2 K+ [cytosol] + 3 Na+ [cytosol] + ADP [cytosol] + Phosphate [cytosol] + H+ [cytosol]. Sodium Pump (EC 3.6.3.9, 7.2.2.l), no gene assigned.
- ATP + NH3 + L-Aspartate → L-Asparagine + ADP + Phosphate + H+ in the cytosol. L-Aspartate:ammonia ligase (ADP-forming) (EC 6.3.1.4), no gene assigned.
- CDP-1,2-ditetradecanoylglycerol + H2O ⇌ 1,2-ditetradecanoyl-sn-glycerol 3-phosphate + CMP + H+ in the cytosol. CDP-Diacylglycerol pyrophostatase (n-C14:0) (EC 3.6.1.26), no gene assigned.
- ATP + 1,2-Diacyl-sn-glycerol ditetradecanoyl ⇌ ADP + 1,2-ditetradecanoyl-sn-glycerol 3-phosphate in the cytosol. diacylglycerol kinase (n-C14:0) (EC 2.7.1.107), no gene assigned.
- 1-tetradecanoyl-sn-glycerol 3-phosphate + H+ + Myristoyl-ACP ⇌ 1,2-ditetradecanoyl-sn-glycerol 3-phosphate + ACP in the cytosol. 1-tetradecanoyl-sn-glycerol 3-phosphate O-acyltransferase (n-C14:0) (EC 2.3.1.51), no gene assigned.
- Glycerol-3-phosphate + Myristoyl-ACP ⇌ 1-tetradecanoyl-sn-glycerol 3-phosphate + ACP in the cytosol. glycerol-3-phosphate acyltransferase (C14:0) (EC 2.3.1.15), no gene assigned.
- NH3 + ribose-5-phosphate + Glyceraldehyde3-phosphate → Pyridoxal phosphate + 4 H2O + Phosphate + H+ in the cytosol. Pyridoxal 5'-Phosphate Synthase (Glutamine Hydrolyzing) (EC 4.3.3.6), no gene assigned.
- 3 H2O + Selenide + 6 Oxidizedferredoxin ⇌ 7 H+ + Selenite + 6 Reducedferredoxin in the cytosol. Hydrogen-sulfide:ferredoxin oxidoreductase (EC 1.8.7.1), no gene assigned.
- 3 H2O + 3 NADPH + Selenide ⇌ 3 NADP + 10 H+ + Selenite in the cytosol. Hydrogen selenide:NADP+ oxidoreductase (EC 1.8.1.2), no gene assigned.
- 3 Quinolinate + H+ + 5 PRPP → 6 PPi + 13 CO + 3 Nicotinate ribonucleotide in the cytosol. Nicotinate Nucleotide Pyrophosphate Phosphoribosyltransferase Carboxylating, no gene assigned.
- ADP + GTP + H+ ⇌ H2O + Phosphate + AppppA in the cytosol. 5',5'''-P-1,P-4-tetraphosphate phosphorylase, no gene assigned.
- Isopentenyldiphosphate + Farnesylfarnesylgeraniol → Solanesyl diphosphate + PPi + H+ in the cytosol. (E)-Octaprenyl-Diphosphate:Isopentenyl-Diphosphate Octaprenyltranstransferase (EC 2.5.1.-, 2.5.1.84, 2.5.1.85), no gene assigned.
- Isopentenyldiphosphate + Solanesyl diphosphate → (2E,6E,10E,14E,18E,22E,26E,30E,34E)-3,7,11,15,19,23,27,31,35,39-decamethyltetraconta-2,6,10,14,18,22,26,30,34,38-decaen-1-yl diphosphate + PPi + H+ in the cytosol. OPPSYN-RXN (EC 2.5.1.-), no gene assigned.
- Isopentenyldiphosphate + (2E,6E,10E,14E,18E,22E,26E,30E,34E)-3,7,11,15,19,23,27,31,35,39-decamethyltetraconta-2,6,10,14,18,22,26,30,34,38-decaen-1-yl diphosphate → PPi + H+ + Bactoprenyl diphosphate in the cytosol. undecaprenyl-diphosphate synthase, no gene assigned.
- 3 O2 + 6 H+ + ProtoporphyrinogenIX ⇌ 6 H2O + Protoporphyrin in the cytosol. Protoporphyrinogen oxidase (EC 1.3.3.4), no gene assigned.
- ProtoporphyrinogenIX ⇌ 6 H+ + Protoporphyrin in the cytosol. protoporphyrinogen oxidase anaerobic, no gene assigned.
- 1,2-Diacyl-sn-glycerol dihexadecanoyl + UDP-glucose ⇌ UDP + Monoglucosyl-1,2 dipalmitoylglycerol in the cytosol. palmitoyl-UDP-glucosyltransferase (monoglucosyl), no gene assigned.
- UDP-glucose + Monoglucosyl-1,2 dipalmitoylglycerol ⇌ UDP + Diglucosyl-1,2 dipalmitoylglycerol in the cytosol. palmitoyl-UDP-glucosyltransferase (diglucosyl), no gene assigned.
- L-alanine-D-glutamate-meso-2,6-diaminoheptanedioate-D-alanine + ATP + UDP-MurNAc ⇌ ADP + Phosphate + H+ + UDP-N-acetylmuramoyl-L-alanyl-D-gamma-glutamyl-meso-2,6-diaminopimelate-D-alanine in the cytosol. UDP-N-acetylmuramate:L-alanyl-gamma-D-glutamyl-meso-diaminopimelate-D-alanine ligase, no gene assigned.
- Fructoselysine 6-phosphate + H2O ⇌ L-Lysine + D-glucose-6-phosphate in the cytosol. rxn11511 (EC 3.5.-.-), no gene assigned.
- dATP + 0.5 dCTP + TTP + 0.5 dGTP + 4 ATP + H2O → DNA replication + 4 ADP + 4 Phosphate + PPi in the cytosol. DNA replication, no gene assigned.
- CDP-1,2-dihexadecanoylglycerol + H2O ⇌ CMP + H+ + 1,2-dihexadecanoyl-sn-glycerol 3-phosphate in the cytosol. CDP-Diacylglycerol pyrophostatase (n-C16:0) (EC 3.6.1.26), no gene assigned.
- 1,2-dihexadecanoyl-sn-glycerol 3-phosphate + H2O ⇌ 2-hexadecanoyl-sn-glycerol 3-phosphate + H+ + Palmitate in the cytosol. Phospholipase A1 (phosphatidate, n-C16:0) (periplasm) (EC 3.1.1.32), no gene assigned.
- H2O + 2-hexadecanoyl-sn-glycerol 3-phosphate ⇌ 2 H+ + Glycerol-3-phosphate + Palmitate in the cytosol. Lysophospholipase L2 (2-acylglycerophosphotidate, n-C16:0) (EC 3.1.1.5), no gene assigned.
- Glycerol-3-phosphate + CDP-1,2-ditetradecanoylglycerol ⇌ CMP + Phosphatidylglycerophosphate ditetradecanoyl in the cytosol. Phosphatidylglycerol synthase (n-C14:0) (EC 2.7.8.5), no gene assigned.
- CDP-1,2-dihexadecanoylglycerol + Glycerol-3-phosphate ⇌ CMP + Phosphatidylglycerophosphate dihexadecanoyl in the cytosol. Phosphatidylglycerol synthase (n-C16:0) (EC 2.7.8.5), no gene assigned.
- ATP + 1,2-Diacyl-sn-glycerol dihexadecanoyl ⇌ ADP + 1,2-dihexadecanoyl-sn-glycerol 3-phosphate in the cytosol. diacylglycerol kinase (n-C16:0) (EC 2.7.1.107), no gene assigned.
- UTP + N-Acetyl-D-glucosamine1-phosphate ⇌ PPi + UDP-N-acetyl-D-mannosamine in the cytosol. Utp-Monosaccharide-1-Phosphate Uridylyltransferase (EC 2.7.7.64), no gene assigned.
- 0.5 CTP + 0.5 UTP + 2 ATP + 0.5 GTP + H2O → RNA transcription + 2 ADP + 2 Phosphate + PPi in the cytosol. RNA transcription, no gene assigned.
- CDPglycerol + N-Acetyl-beta-D-mannosaminyl-1,4-N-acetyl-D- glucosaminyldiphosphoundecaprenol → CMP + Teichoic acid in the cytosol. Teichoic acid biosynthesis, no gene assigned.
- H2O + CoA → Adenosine 3-5-bisphosphate + 2 H+ + Phosphopantetheine in the cytosol. acyl carrier protein synthase, mitochondrial, no gene assigned.
- Adenosine 3-5-bisphosphate + H2O → Phosphate + AMP in the cytosol. 3'(2'),5'-BISPHOSPHATE-NUCLEOTIDASE-RXN (EC 3.1.3.7), encoded by dal:Dalk_2742 or gvh:HMPREF9231_1063 or kst:KSMBR1_2007.
- ATP + CoA + tetracosanoate → Lignoceroyl-CoA + PPi + AMP + H+ in the cytosol. fatty-acid--CoA ligase (n-C24:0), peroxisomal, no gene assigned.
- 7 Isopentenyldiphosphate + Farnesyldiphosphate ⇌ 7 PPi + 7 H+ + (E,E,E,E,E,E,E,Z,Z) Decaprenyl diphosphate in the cytosol. Decaprenyl diphosphate synthase, no gene assigned.
- H2O + 1.5 O2 + Phosphate + Pyruvate + H+ ⇌ CO2 + 2 H2O2 + Acetylphosphate in the cytosol. Pyruvate Oxidase (2), no gene assigned.
- NAD + 2 Formate + 2 Oxidized-ferredoxins ⇌ NADH + 2 CO2 + H+ + 2 Reduced-ferredoxins in the cytosol. rxn41785_c (EC 1.17.1.11), no gene assigned.
- 40 H2O + 40 ATP + N2 + 12 Reduced-ferredoxins ⇌ 40 ADP + 40 Phosphate + 2 NH3 + 26 H+ + 3 H2 + 12 Oxidized-ferredoxins in the cytosol. rxn41598_c (EC 1.18.6.2), no gene assigned.

Genes: pfla:Pflav_073950, gvg:HMPREF0421_21031, dal:Dalk_2742, gvh:HMPREF9231_1063, kst:KSMBR1_2007, mbu:Mbur_1899, pcay:FRD00_28285, bsed:DN745_08300, cap:CLDAP_13880, gba:J421_2715, bmx:BMS_2753, gvg:HMPREF0421_21326, gvg:HMPREF0421_20382, gvg:HMPREF0421_20375, sst:SSUST3_0748, lagg:B0E33_10030, vei:Veis_0353, gvg:HMPREF0421_21230, aft:BBF96_05200, lpar:FAM21731_01288, aur:HMPREF9243_1865, cth:Cthe_0605, pmob:HG718_01310, rpe:RPE_1761, azt:TSH58p_03810, abq:ABAZ39_06030, gak:X907_0578, gvh:HMPREF9231_0993, alus:STSP2_02529, gvh:HMPREF9231_1385, tit:Thit_0052, bbp:BBPR_0482, lrs:PX52LOC_03356, gvg:HMPREF0421_21247, gvh:HMPREF9231_0350, con:TQ29_09885, gvg:HMPREF0421_21174, gvh:HMPREF9231_1307, gvg:HMPREF0421_20579, gvg:HMPREF0421_20896, now:GBF35_11770, noa:BKM31_32915, chu:CHU_2535, lacy:A4V08_23345, gvg:HMPREF0421_20414, gvh:HMPREF9231_0066, fma:FMG_0874, mro:MROS_1678, metg:HT051_02635, gvh:HMPREF9231_0802